blankName (saracardoso/Metabolic_Models): Nucleotide metabolism
Organism: Homo sapiens
118 reactions and 159 genes.

1. MAR03965, EC 3.6.1.23
   dUDP + H2O → dUMP + H+ + Pi  (cytosol)
   Genes: DUT
   Rhea 64973, 64972; MetaNetX MNXR101932

2. MAR03968, EC 2.7.4.9
   ADP + dUDP ⇌ ATP + dUMP  (cytosol)
   Genes: DTYMK
   Rhea 30658, 30655; KEGG R02098; MetaNetX MNXR105160

3. MAR03966, EC 3.6.1.19
   ATP + H2O → AMP + H+ + PPi  (mitochondria)
   Genes: ITPA
   Rhea 14246, 14245; KEGG R00087

4. MAR03967, EC 2.7.4.14
   CDP + GDP ⇌ CMP + GTP  (cytosol)
   Genes: CMPK1
   MetaNetX MNXR97056

5. MAR03999, EC 3.6.1.5
   ADP + H2O → AMP + H+ + Pi  (extracellular)
   Genes: ENTPD1 or ENTPD3 or ENTPD8
   Evidence: PMID 11278936
   Rhea 61437, 61436; KEGG R00122; MetaNetX MNXR96129 Closed in the default model.

6. MAR04024, EC 2.7.4.14, 2.7.4.25
   ADP + CDP ⇌ ATP + CMP  (cytosol)
   Genes: CMPK1
   Evidence: PMID 10462544, 11912132, 132087, 7581800, 8867780
   Rhea 11603, 11600; KEGG R00512; MetaNetX MNXR97047

7. MAR04026, EC 2.7.4.14
   ADP + CDP ⇌ ATP + CMP  (mitochondria)
   Genes: CMPK2
   Evidence: PMID 10462544, 11912132, 132087, 7581800, 8867780
   Rhea 11603, 11600; KEGG R00512; MetaNetX MNXR97047

8. MAR04054, EC 2.7.1.21
   ATP + thymidine → ADP + dTMP + H+  (cytosol)
   Genes: TK1
   Evidence: PMID 1063125, 14519855, 3457791
   Rhea 19130, 19129; KEGG R01567; MetaNetX MNXR104885 Closed in the default model.

9. MAR04061, EC 3.6.1.39, 3.6.1.5
   H2O + UTP → H+ + Pi + UDP  (extracellular)
   Genes: ENTPD1 or ENTPD3 or ENTPD8
   Evidence: PMID 15652174, 16752921, 17095758
   Rhea 64901, 64900; KEGG R00159; MetaNetX MNXR101933

10. MAR04083
   adenosine + ATP → ADP + AMP + H+  (mitochondria)
   Genes: ADK or DCK
   Rhea 20825, 20824; KEGG R00185; MetaNetX MNXR95456

11. MAR04136, EC 3.6.5.1, 3.6.5.2, 3.6.5.3, 3.6.5.4, 3.6.5.5, 3.6.5.6
   GTP + H2O → GDP + H+ + Pi  (extracellular)
   Genes: ENTPD2 or DNM2 or DNM1L or EEF1A2 or DNM1 or ENTPD1 or EFL1 or EEF1A1 or GFM2 or EEF2 or ENTPD3 or GFM1 or CANT1 or TUFM or ENTPD5 or ENTPD8 or ENTPD4 or ENTPD6 or DNM3
   Evidence: PMID 15652174, 16752921, 17095758
   Rhea 19670, 19669; KEGG R00335; MetaNetX MNXR102043

12. MAR04180, EC 2.7.1.48
   ATP + cytidine → ADP + CMP + H+  (cytosol)
   Genes: UCK1 or UCK2 or UCKL1
   Evidence: PMID 132087, 64250
   Rhea 24675, 24674; KEGG R00513; MetaNetX MNXR97041

13. MAR04185, EC 2.7.7.4
   ATP + H+ + sulfate → adenylyl sulfate + PPi  (cytosol)
   Genes: PAPSS1 or PAPSS2
   Evidence: PMID 10679223
   KEGG R00529; MetaNetX MNXR104240 Closed in the default model.

14. MAR04186, EC 2.7.1.25
   adenylyl sulfate + ATP → ADP + H+ + PAPS  (cytosol)
   Genes: PAPSS1 or PAPSS2
   Evidence: PMID 10679223, 11931637
   KEGG R00509; MetaNetX MNXR95159 Closed in the default model.

15. MAR04342, EC 3.6.1.5, 3.6.1.6
   H2O + IDP → H+ + IMP + Pi  (extracellular)
   Genes: ENTPD2 or ENTPD1 or ENTPD3 or CANT1 or ENTPD5 or ENTPD8 or ENTPD4 or ENTPD6
   Evidence: PMID 15652174, 16752921, 17095758
   Rhea 35208, 35207; KEGG R00961; MetaNetX MNXR100807 Closed in the default model.

16. MAR04344, EC 1.3.1.1
   5,6-Dihydrouracil + NAD+ ⇌ H+ + NADH + uracil  (cytosol)
   Evidence: PMID 1260500
   Rhea 20192, 20189; KEGG R00977; MetaNetX MNXR97816

17. MAR04680, EC 2.4.2.3
   2-deoxy-D-ribose-1-phosphate + uracil ⇌ deoxyuridine + Pi  (cytosol)
   Genes: UPP2 or UPP1
   Evidence: PMID 14038100, 14156740, 6198074, 7838140
   KEGG R02484; MetaNetX MNXR97818

18. MAR04641, EC 2.7.1.21
   ATP + deoxyuridine → ADP + dUMP + H+  (cytosol)
   Genes: TK1
   Evidence: PMID 1063125, 16630572, 3457791
   KEGG R02099; MetaNetX MNXR97817 Closed in the default model.

19. MAR04483, EC 2.7.1.21
   ATP + thymidine → ADP + dTMP + H+  (mitochondria)
   Genes: TK2
   Evidence: PMID 1063125, 14519855, 3457791
   Rhea 19130, 19129; KEGG R01567; MetaNetX MNXR104885 Closed in the default model.

20. MAR04516, EC 3.6.1.12
   dCDP + H2O → dCMP + H+ + Pi  (cytosol)
   Genes: DCTPP1
   Evidence: PMID 6121703
   Rhea 64953, 64952; KEGG R01667; MetaNetX MNXR101930

21. MAR04507, EC 3.5.4.12
   dCMP + H2O → dUMP + NH3  (cytosol)
   Genes: DCTD
   Evidence: PMID 8448179
   Rhea 22925, 22924; KEGG R01663; MetaNetX MNXR97185

22. MAR08450, EC 2.7.4.14
   dCDP + dGDP ⇌ dCMP + dGTP  (cytosol)
   Genes: CMPK1
   MetaNetX MNXR97049

23. MAR08452, EC 2.7.4.14
   2 dCDP ⇌ dCMP + dCTP  (cytosol)
   Genes: CMPK1
   MetaNetX MNXR97050

24. MAR08454, EC 2.7.4.14
   dADP + dCDP ⇌ dATP + dCMP  (cytosol)
   Genes: CMPK1
   MetaNetX MNXR97051

25. MAR07160, EC 2.7.7.7
   0.3 dATP + 0.2 dCTP + 0.2 dGTP + 0.3 dTTP → DNA + PPi  (cytosol)
   Genes: (POLE4 and POLE3) or (POLD1 and POLD3 and POLD2 and POLD4) or (POLA2 and POLA1) or (POLA2 and POLD1 and POLD3 and POLE2 and POLA1 and POLD2 and POLE4 and POLE3 and POLD4 and POLE) or REV3L or POLQ or POLB or POLI or RFC5 or TENT4A or POLK or POLM or POLN or MYBBP1A or POLG or POLL or POLH or POLG2
   KEGG R00379

26. MAR07163, EC 3.1.11.2
   DNA + H2O → 0.3 dAMP + 0.2 dCMP + 0.2 dGMP + 0.3 dTMP + H+  (cytosol)
   Genes: (RAD1 and RAD9A) or ATRIP or TREX2 or TREX1 Closed in the default model.

27. MAR08456, EC 2.7.4.14
   dCDP + UDP ⇌ dCMP + UTP  (cytosol)
   Genes: CMPK1
   MetaNetX MNXR97052

28. MAR08463, EC 2.7.4.14
   CDP + dCDP ⇌ CTP + dCMP  (cytosol)
   Genes: CMPK1
   MetaNetX MNXR97056

29. MAR07161, EC 2.7.7.6, 2.7.7.19, 2.7.7.52
   0.18 ATP + 0.3 CTP + 0.34 GTP + 0.18 UTP → PPi + RNA  (cytosol)
   Genes: (POLR3G or POLR3GL) and (PAPOLA or PAPOLG or TENT2 or PAPOLB) and (TUT7 or TUT4 or TUT1) and POLR2J and POLR3B and POLR2B and POLR3E and POLR1H and POLR1A and POLR2E and POLRMT and POLR2F and POLR3H and POLR2C and POLR2I and MTPAP and POLR1B and POLR3F and POLR1E and POLR2D and POLR2K and POLR3A and POLR3K and POLR2H and POLR2G and POLR3D and POLR1C and POLR2L and POLR2A and POLR3C and POLR1D
   KEGG R00444 Closed in the default model.

30. MAR07164, EC 3.1.11.2
   H2O + RNA → 0.18 AMP + 0.3 CMP + 0.34 GMP + H+ + 0.18 UMP  (cytosol)
   Genes: (RAD1 and RAD9A) or ATRIP or TREX2 or TREX1 Closed in the default model.

31. MAR07863, EC 2.7.4.14
   CDP + UDP ⇌ CTP + UMP  (cytosol)
   Genes: CMPK1
   MetaNetX MNXR105119

32. MAR08465, EC 2.7.4.14
   2 CDP ⇌ CMP + CTP  (cytosol)
   Genes: CMPK1
   MetaNetX MNXR96876

33. MAR07865, EC 2.7.4.14
   2 UDP ⇌ UMP + UTP  (cytosol)
   Genes: CMPK1
   MetaNetX MNXR105120

34. MAR07867, EC 2.7.4.14
   GDP + UDP ⇌ GTP + UMP  (cytosol)
   Genes: CMPK1
   MetaNetX MNXR105121

35. MAR07869, EC 2.7.4.14
   dADP + UDP ⇌ dATP + UMP  (cytosol)
   Genes: CMPK1
   MetaNetX MNXR105122

36. MAR08469, EC 2.7.4.14
   CDP + dADP ⇌ CMP + dATP  (cytosol)
   Genes: CMPK1
   MetaNetX MNXR97059

37. MAR07871, EC 2.7.4.14
   dCDP + UDP ⇌ dCTP + UMP  (cytosol)
   Genes: CMPK1
   MetaNetX MNXR105123

38. MAR08471, EC 2.7.4.14
   CDP + dCDP ⇌ CMP + dCTP  (cytosol)
   Genes: CMPK1
   MetaNetX MNXR97060

39. MAR07873, EC 2.7.4.14
   dGDP + UDP ⇌ dGTP + UMP  (cytosol)
   Genes: CMPK1
   MetaNetX MNXR105124

40. MAR08448, EC 2.7.4.14
   CDP + dGDP ⇌ CMP + dGTP  (cytosol)
   Genes: CMPK1
   MetaNetX MNXR97048

41. MAR08467, EC 2.7.4.14
   CDP + UDP ⇌ CMP + UTP  (cytosol)
   Genes: CMPK1
   MetaNetX MNXR97058

42. MAR04601, EC 2.7.1.113
   ATP + deoxyguanosine → ADP + dGMP + H+  (mitochondria)
   Genes: DGUOK
   Evidence: PMID 15748706
   KEGG R01967; MetaNetX MNXR97323

43. MAR08481
   dADP + dGDP ⇌ dATP + dGMP  (mitochondria)
   MetaNetX MNXR97324

44. MAR04633, EC 2.7.1.76
   ATP + deoxyadenosine → ADP + dAMP + H+  (cytosol)
   Genes: ADA
   Evidence: PMID 11812127, 202960
   KEGG R02089; MetaNetX MNXR97079

45. MAR04806, EC 2.1.2.2
   10-formyl-THF + GAR → H+ + N-formyl-GAR + THF  (cytosol)
   Genes: GART
   Evidence: PMID 11381136, 4084560, 9265631
   KEGG R04325; MetaNetX MNXR99623

46. MAR05394, EC 3.5.4.15
   guanosine + H2O → NH3 + xanthosine  (cytosol)
   Evidence: PMID 10348987, 14725335
   KEGG R02145; MetaNetX MNXR105466 Closed in the default model.

47. MAR07162, EC 2.7.7.8
   0.18 ADP + 0.3 CDP + 0.34 GDP + 0.18 UDP → Pi + RNA  (cytosol)
   Genes: (POLR3G or POLR3GL) and (PAPOLA or PAPOLG or TENT2 or PAPOLB) and (TUT7 or TUT4 or TUT1) and POLR2J and POLR3B and POLR2B and POLR3E and POLR1H and POLR1A and POLR2E and POLRMT and POLR2F and POLR3H and POLR2C and POLR2I and MTPAP and POLR1B and POLR3F and POLR1E and POLR2D and POLR2K and POLR3A and POLR3K and POLR2H and POLR2G and POLR3D and POLR1C and POLR2L and POLR2A and POLR3C and POLR1D

48. MAR07713, EC 3.1.3.5
   AMP + H2O → adenosine + Pi  (lysosome)
   Genes: NT5C2 or NT5C1A or NT5C3A or NT5C or NT5E or NT5C3B or NT5C1B or NT5M or NT5C1B-RDH14
   Rhea 29376, 29375; KEGG R00183; MetaNetX MNXR102037

49. MAR07716, EC 3.1.3.5
   H2O + UMP → Pi + uridine  (lysosome)
   Genes: NT5C2 or NT5C1A or NT5C3A or NT5C or NT5E or NT5C3B or NT5C1B or NT5M or NT5C1B-RDH14
   Rhea 29360, 29359; KEGG R00963; MetaNetX MNXR102032

50. MAR07721, EC 3.1.3.5
   CMP + H2O → cytidine + Pi  (lysosome)
   Genes: NT5C2 or NT5C1A or NT5C3A or NT5C or NT5E or NT5C3B or NT5C1B or NT5M or NT5C1B-RDH14
   Rhea 29368, 29367; KEGG R00511; MetaNetX MNXR102034

51. MAR07725, EC 3.1.3.-
   dTMP + H2O → Pi + thymidine  (lysosome)
   Genes: NT5C2 or NT5C1A or NT5C3A or NT5C or NT5E or NT5C3B or NT5C1B or NT5M or NT5C1B-RDH14
   Rhea 11081, 11080; KEGG R01569; MetaNetX MNXR102035

52. MAR07728, EC 3.1.3.5
   GMP + H2O → guanosine + Pi  (lysosome)
   Genes: NT5C2 or NT5C1A or NT5C3A or NT5C or NT5E or NT5C3B or NT5C1B or NT5M or NT5C1B-RDH14
   Rhea 27715, 27714; KEGG R01227; MetaNetX MNXR100381

53. MAR07800, EC 2.7.4.3
   ADP + GDP → AMP + GTP  (cytosol)
   Genes: AK5
   Rhea 29866, 29863; MetaNetX MNXR95452 Closed in the default model.

54. MAR07801, EC 2.7.4.10
   ADP + GDP ⇌ AMP + GTP  (mitochondria)
   Genes: AK3
   Rhea 29866, 29863; MetaNetX MNXR95452

55. MAR07802, EC 2.7.4.3
   2 dADP → dAMP + dATP  (cytosol)
   Genes: AK5
   MetaNetX MNXR95454 Closed in the default model.

56. MAR07866, EC 2.7.4.14
   2 UDP ⇌ UMP + UTP  (nucleus)
   Genes: CMPK1
   MetaNetX MNXR105120

57. MAR07864, EC 2.7.4.14
   CDP + UDP ⇌ CTP + UMP  (nucleus)
   Genes: CMPK1
   MetaNetX MNXR105119

58. MAR07885, EC 2.7.4.6
   ADP + CTP → ATP + CDP  (nucleus)
   Genes: NME1-NME2 or NME1 or NME2
   Rhea 25240, 25237; KEGG R00570; MetaNetX MNXR101936 Closed in the default model.

59. MAR08449, EC 2.7.4.14
   CDP + dGDP ⇌ CMP + dGTP  (nucleus)
   Genes: CMPK1
   MetaNetX MNXR97049

60. MAR07874, EC 2.7.4.14
   dGDP + UDP ⇌ dGTP + UMP  (nucleus)
   Genes: CMPK1
   MetaNetX MNXR105124

61. MAR07888, EC 2.7.4.6
   ADP + dGTP → ATP + dGDP  (nucleus)
   Genes: NME1-NME2 or NME1 or NME2
   Rhea 27693, 27690; KEGG R01857; MetaNetX MNXR96118 Closed in the default model.

62. MAR08451, EC 2.7.4.14
   dCDP + dGDP ⇌ dCMP + dGTP  (nucleus)
   Genes: CMPK1
   MetaNetX MNXR97050

63. MAR08453, EC 2.7.4.14
   2 dCDP ⇌ dCMP + dCTP  (nucleus)
   Genes: CMPK1
   MetaNetX MNXR97051

64. MAR08455, EC 2.7.4.14
   dADP + dCDP ⇌ dATP + dCMP  (nucleus)
   Genes: CMPK1
   MetaNetX MNXR97052

65. MAR07870, EC 2.7.4.14
   dADP + UDP ⇌ dATP + UMP  (nucleus)
   Genes: CMPK1
   MetaNetX MNXR105122

66. MAR07892, EC 2.7.4.6
   ADP + dATP → ATP + dADP  (nucleus)
   Genes: NME1-NME2 or NME1 or NME2
   Rhea 27677, 27674; KEGG R01137; MetaNetX MNXR101940 Closed in the default model.

67. MAR08470, EC 2.7.4.14
   CDP + dADP ⇌ CMP + dATP  (nucleus)
   Genes: CMPK1
   MetaNetX MNXR97060

68. MAR07868, EC 2.7.4.14
   GDP + UDP ⇌ GTP + UMP  (nucleus)
   Genes: CMPK1
   MetaNetX MNXR105121

69. MAR07872, EC 2.7.4.14
   dCDP + UDP ⇌ dCTP + UMP  (nucleus)
   Genes: CMPK1
   MetaNetX MNXR105123

70. MAR07891, EC 2.7.4.6
   ADP + dCTP → ATP + dCDP  (nucleus)
   Genes: NME1-NME2 or NME1 or NME2
   Rhea 27681, 27678; KEGG R02326; MetaNetX MNXR101939 Closed in the default model.

71. MAR08457, EC 2.7.4.14
   dCDP + UDP ⇌ dCMP + UTP  (nucleus)
   Genes: CMPK1
   MetaNetX MNXR97047

72. MAR08459, EC 2.7.4.14
   ADP + dCDP ⇌ ATP + dCMP  (nucleus)
   Genes: CMPK1
   Rhea 25097, 25094; KEGG R01665; MetaNetX MNXR97056

73. MAR08460, EC 2.7.4.14
   CDP + dCDP ⇌ CTP + dCMP  (nucleus)
   Genes: CMPK1
   MetaNetX MNXR97057

74. MAR08466, EC 2.7.4.14
   2 CDP ⇌ CMP + CTP  (nucleus)
   Genes: CMPK1
   MetaNetX MNXR97058

75. MAR08462, EC 2.7.4.14
   dCDP + GDP ⇌ dCMP + GTP  (nucleus)
   Genes: CMPK1
   MetaNetX MNXR97054

76. MAR08478, EC 2.7.1.74
   ADP + dCMP + H+ ⇌ ATP + deoxycytidine  (nucleus)
   Genes: DCK
   KEGG R01666; MetaNetX MNXR97184

77. MAR08479, EC 2.7.1.74
   dCMP + H+ + UDP ⇌ deoxycytidine + UTP  (nucleus)
   Genes: DCK
   MetaNetX MNXR97185

78. MAR08480, EC 3.5.4.5
   deoxycytidine + H2O → deoxyuridine + NH3  (nucleus)
   Genes: AICDA
   KEGG R02485; MetaNetX MNXR97208 Closed in the default model.

79. MAR07884, EC 2.7.4.6
   ADP + UTP → ATP + UDP  (nucleus)
   Genes: NME1-NME2 or NME1 or NME2
   Rhea 25101, 25098; KEGG R00156; MetaNetX MNXR101935 Closed in the default model.

80. MAR08468, EC 2.7.4.14
   CDP + UDP ⇌ CMP + UTP  (nucleus)
   Genes: CMPK1
   MetaNetX MNXR97059

81. MAR08472, EC 2.7.4.14
   CDP + dCDP ⇌ CMP + dCTP  (nucleus)
   Genes: CMPK1

82. MAR07876, EC 2.7.4.14
   ADP + UDP ⇌ ATP + UMP  (nucleus)
   Genes: CMPK1
   Rhea 24403, 24400; KEGG R00158; MetaNetX MNXR105118

83. MAR08458, EC 2.7.4.14
   ADP + CDP ⇌ ATP + CMP  (nucleus)
   Genes: CMPK1
   Rhea 11603, 11600; KEGG R00512; MetaNetX MNXR97053

84. MAR08464, EC 2.7.4.14
   CDP + GDP ⇌ CMP + GTP  (nucleus)
   Genes: CMPK1
   MetaNetX MNXR96876

85. MAR07875, EC 2.7.4.14
   ADP + UDP ⇌ ATP + UMP  (mitochondria)
   Genes: CMPK2
   Rhea 24403, 24400; KEGG R00158; MetaNetX MNXR105118

86. MAR07717
   H2O + UMP → Pi + uridine  (mitochondria)
   Genes: NT5C2 or NT5C1A or NT5C3A or NT5C or NT5E or NT5C3B or NT5C1B or NT5M or NT5C1B-RDH14
   Rhea 29360, 29359; KEGG R00963; MetaNetX MNXR102032

87. MAR07878, EC 2.7.4.6
   ADP + dITP → ATP + dIDP  (cytosol)
   Genes: NME1-NME2 or NME3 or NME4 or NME5 or NME7 or NME6 or NME1 or NME2
   Rhea 30942, 30939; KEGG R03530; MetaNetX MNXR101934 Closed in the default model.

88. MAR07879, EC 3.6.1.19
   dITP + H2O → dIMP + H+ + PPi  (cytosol)
   Genes: ITPA
   Rhea 28343, 28342; MetaNetX MNXR102050

89. MAR07880, EC 3.1.3.-
   dIMP + H2O → deoxyinosine + Pi  (cytosol)
   Genes: NT5C
   MetaNetX MNXR102031

90. MAR07881, EC 2.7.4.6
   ADP + dITP → ATP + dIDP  (nucleus)
   Genes: NME1-NME2 or NME1 or NME2
   Rhea 30942, 30939; KEGG R03530; MetaNetX MNXR101934 Closed in the default model.

91. MAR07882, EC 2.7.4.6
   ADP + GTP → ATP + GDP  (nucleus)
   Genes: NME1-NME2 or NME1 or NME2
   Rhea 27689, 27686; KEGG R00330; MetaNetX MNXR96119 Closed in the default model.

92. MAR07883, EC 2.7.4.6
   ADP + UTP ⇌ ATP + UDP  (mitochondria)
   Genes: NME1-NME2 or NME3 or NME4 or NME5 or NME7 or AK9 or NME6 or NME1 or NME2
   Rhea 25101, 25098; KEGG R00156; MetaNetX MNXR101935

93. MAR07886, EC 2.7.4.6
   ADP + dTTP ⇌ ATP + dTDP  (mitochondria)
   Genes: NME1-NME2 or NME3 or NME4 or NME5 or NME7 or AK9 or NME6 or NME1 or NME2
   Rhea 27685, 27682; KEGG R02093; MetaNetX MNXR101937

94. MAR07887, EC 2.7.4.6
   ADP + dTTP → ATP + dTDP  (nucleus)
   Genes: NME1-NME2 or NME1 or NME2
   Rhea 27685, 27682; KEGG R02093; MetaNetX MNXR101937 Closed in the default model.

95. MAR07889, EC 2.7.4.6
   ADP + dUTP → ATP + dUDP  (nucleus)
   Genes: NME1-NME2 or NME1 or NME2
   Rhea 28585, 28582; KEGG R02331; MetaNetX MNXR101938 Closed in the default model.

96. MAR07890, EC 2.7.4.6
   ADP + dCTP ⇌ ATP + dCDP  (mitochondria)
   Genes: NME1-NME2 or NME3 or NME4 or NME5 or NME7 or AK9 or NME6 or NME1 or NME2
   Rhea 27681, 27678; KEGG R02326; MetaNetX MNXR101939

97. MAR07893, EC 2.7.4.6
   ADP + ITP → ATP + IDP  (nucleus)
   Genes: NME1-NME2 or NME1 or NME2
   Rhea 30350, 30347; KEGG R00722; MetaNetX MNXR101941 Closed in the default model.

98. MAR08083, EC 3.1.4.35
   cGMP + H2O → GMP + H+  (nucleus)
   Genes: PDE4A or PDE8A or PDE6C or PDE4C or PDE10A or PDE8B or PDE4D or PDE1A or PDE1B or PDE11A or PDE6A or PDE6B or IL18BP or PDE5A or PDE6H or PDE3B or PDE1C or PDE6D or PDE9A or PDE7B or PDE3A or PDE4B or PDE6G or PDE2A or PDE7A
   KEGG R01234; MetaNetX MNXR100078 Closed in the default model.

99. MAR08085, EC 3.1.4.17
   cGMP + H2O → GMP + H+  (Golgi apparatus)
   Genes: PDE4A or PDE8A or PDE6C or PDE4C or PDE10A or PDE8B or PDE4D or PDE1A or PDE1B or PDE11A or PDE6A or PDE6B or IL18BP or PDE5A or PDE6H or PDE3B or PDE1C or PDE6D or PDE9A or PDE7B or PDE3A or PDE4B or PDE6G or PDE2A or PDE7A
   KEGG R01234; MetaNetX MNXR100078 Closed in the default model.

100. MAR08087, EC 3.1.4.17
   cAMP + H2O → AMP + H+  (Golgi apparatus)
   Genes: PDE4A or PDE8A or PDE6C or PDE4C or PDE10A or PDE8B or PDE4D or PDE1A or PDE1B or PDE11A or PDE6A or PDE6B or IL18BP or PDE5A or PDE6H or PDE3B or PDE1C or PDE6D or PDE9A or PDE7B or PDE3A or PDE4B or PDE6G or PDE2A or PDE7A
   KEGG R00191; MetaNetX MNXR95886 Closed in the default model.

101. MAR08443, EC 3.6.1.13
   ADP-glucose + H2O → AMP + glucose-1-phosphate + 2 H+  (cytosol)
   Genes: NUDT5 or ADPRM or NUDT9
   KEGG R00951; MetaNetX MNXR95478

102. MAR08444, EC 3.6.1.13
   ADP-mannose + H2O → AMP + 2 H+ + mannose-1-phosphate  (cytosol)
   Genes: NUDT5 or ADPRM or NUDT9
   KEGG R02677; MetaNetX MNXR95479

103. MAR08445
   ATP + cytidine → ADP + CMP + H+  (mitochondria)
   Genes: UCK1 or UCK2 or UCKL1
   Rhea 24675, 24674; KEGG R00513; MetaNetX MNXR97039

104. MAR08446, EC 3.5.4.5
   cytidine + H2O → NH3 + uridine  (nucleus)
   Genes: AICDA
   KEGG R01878; MetaNetX MNXR97043 Closed in the default model.

105. MAR08461, EC 2.7.4.3
   dCDP + GDP → dCMP + GTP  (cytosol)
   Genes: AK5
   MetaNetX MNXR97057 Closed in the default model.

106. MAR08473, EC 3.5.4.4
   deoxyadenosine + H2O → deoxyinosine + NH3  (extracellular)
   Genes: ADA
   KEGG R02556; MetaNetX MNXR97079

107. MAR08474, EC 3.6.1.5, 3.6.1.6, 3.6.1.42
   ATP + 2 H2O → AMP + 2 H+ + 2 Pi  (extracellular)
   Genes: ENTPD2 or ENTPD1 or ENTPD3 or CANT1 or ENTPD5 or ENTPD8 or ENTPD4 or ENTPD6
   Rhea 20989, 20988; KEGG R00085; MetaNetX MNXR96128 Closed in the default model.

108. MAR08477
   ADP + dCMP + H+ ⇌ ATP + deoxycytidine  (mitochondria)
   Genes: DCK
   KEGG R01666; MetaNetX MNXR95433

109. MAR08482, EC 1.8.1.9
   H+ + NADPH + oxidized thioredoxin → NADP+ + thioredoxin  (mitochondria)
   Genes: TXNRD2 or TXNRD3 or TXNRD1
   KEGG R02016; MetaNetX MNXR104766 Closed in the default model.

110. MAR08483, EC 3.6.1.23
   dUTP + H2O → dUMP + H+ + PPi  (nucleus)
   Genes: DUT
   Rhea 10249, 10248; KEGG R02100; MetaNetX MNXR97869

111. MAR08485, EC 3.6.1.6
   H2O + UDP → H+ + Pi + UMP  (Golgi apparatus)
   Genes: CANT1 or ENTPD4 or ENTPD6
   Rhea 64877, 64876; KEGG R00155; MetaNetX MNXR101931

112. MAR08486, EC 2.4.2.1
   adenosine + Pi ⇌ adenine + ribose-1-phosphate  (cytosol)
   Genes: PNP
   KEGG R01561; MetaNetX MNXR103343

113. MAR08487, EC 3.1.3.5
   H2O + UMP → Pi + uridine  (extracellular)
   Genes: NT5C3A or NT5E
   Rhea 29360, 29359; KEGG R00963; MetaNetX MNXR102032 Closed in the default model.

114. MAR08488, EC 3.6.1.19
   H2O + XTP → H+ + PPi + xanthosine-5-phosphate  (cytosol)
   Genes: ITPA
   KEGG R02720; MetaNetX MNXR102051

115. MAR08489, EC 3.6.1.19
   H2O + ITP → H+ + IMP + PPi  (cytosol)
   Genes: ITPA
   Rhea 29400, 29399; KEGG R00720; MetaNetX MNXR102056

116. MAR04640, EC 2.7.4.4, 2.7.4.9
   ATP + dUMP → ADP + dUDP  (mitochondria)
   Genes: DTYMK
   Evidence: PMID 13363863, 13363863
   Rhea 30656, 30655; KEGG R02098; MetaNetX MNXR105160 Closed in the default model.

117. MAR06625, EC 2.7.1.21
   ATP + deoxyuridine → ADP + dUMP + H+  (mitochondria)
   Genes: TK2
   KEGG R02099; MetaNetX MNXR97817 Closed in the default model.

118. MAR06626, EC 3.1.3.-
   dUMP + H2O → deoxyuridine + Pi  (mitochondria)
   Genes: NT5C or NT5M
   KEGG R02102; MetaNetX MNXR102028 Closed in the default model.